One subsystem of phaeogem Phytophthora infestans, a genome-scale metabolic model of Phytophthora infestans: 3 reactions and 5 genes.

1. Nicotinate D-ribonucleotide:pyrophosphate phosphoribosyltransferase
   nicotinate + 5-phospho-α-D-ribose 1-diphosphate + ATP + H2O → β-nicotinate D-ribonucleotide + diphosphate + ADP + phosphate  (cytosol)
   Genes: PITG_13991T0

2. ATP:nicotinamide-nucleotide adenylyltransferase
   β-nicotinate D-ribonucleotide + ATP + H+ → nicotinate adenine dinucleotide + diphosphate  (cytosol)
   Genes: (PITG_06147T0) or (PITG_03916T0) or (PITG_01297T0)

3. Deamido-NAD+:L-glutamine amido-ligase (AMP-forming)
   ATP + nicotinate adenine dinucleotide + L-glutamine + H2O → diphosphate + NAD+ + H+ + L-glutamate + AMP  (cytosol)
   Genes: PITG_05520T0

Genes: PITG_05520T0, PITG_06147T0, PITG_03916T0, PITG_01297T0, PITG_13991T0

Subsystem: NAD salvage pathway V (PNC V cycle)